Cardiolipin Biosynthesis CL(10:0/15:0/15:1(11Z)/26:1(11Z)) (SMP0003982, PW004780)

Organism: Saccharomyces cerevisiae
Category: Metabolite Pathway / Metabolic

Summary:
The biosynthesis of cardiolipin (CL) begins in the endoplasmic reticulum. Glycerone phosphate interacts with an NADPH resulting in the release of NADP and glycerol 3-phosphate. Glycerol 3-phosphate reacts with glycerol-3-phosphate O-acyltransferase resulting in the release of 1-acyl-sn-glycerol 3-phosphate (lysophosphatidic acid or LysoPA). The resulting compound reacts with an acyl-CoA via lysophosphatidate acyltransferase, resulting in the release of a phosphatidic acid (PA or 1,2-diacyl-sn-glycerol 3-phosphate). Phosphatidic acid is transported to the mitochondrial outer membrane. Once in, it gets transported into the mitochondrial inner membrane. The phosphatidic acid reacts with cytidine triphosphate through a phosphatidate cytidyltransferase resulting in the release of a CDP-diacylglycerol (CDP-DG). The resulting compound reacts with a glycerol 3-phosphate through a CDP-diacylglycerol-glycerol-3-phosphate 3-phosphatidyltransferase resulting in the release of cytidine monophosphate and phosphatidylglycerophosphate (PGP). PGP reacts with phosphatidylglycerophosphatase GEP4 resulting in the release of phosphatidylglycerol (PG). PG reacts with a CDP-DG through a cardiolipin synthase resulting in the release of CL and cytidine monophosphate. Cardiolipin remodelling begins with the removal of an acyl chain to form 1-monolysocardiolipin (1-MLCL) via the lipase Cld1p. This is followed by the enzyme Taz1p transferring an acyl chain from a phospholipid (e.g. phosphatidylcholine) to reform cardiolipin.

Reactions:
1. Hydrogen Ion + Glycerone phosphate + NADPH => NADP + Glycerol 3-phosphate
2. (2E)-Hexadecenoyl-CoA + Glycerol 3-phosphate => Coenzyme A + 1-palmitoylglycerol 3-phosphate; enzyme: Glycerol-3-phosphate O-acyltransferase (GPT2, SCT1)
3. Palmityl-CoA + 1-palmitoylglycerol 3-phosphate => Coenzyme A + PA(10:0/15:0); enzyme: oleoyl-CoA: lysophosphatidate acyltransferase (LOA1, ALE1, TGL4, SLC1, TGL5)
4. Transport: PA(10:0/15:0) [Endoplasmic Reticulum] => PA(10:0/15:0) [Mitochondrial Outer Membrane]; transporter: ERMES COMPLEX (MMM1, MDM12, MDM10, MDM34)
5. Transport: PA(10:0/15:0) [Mitochondrial Outer Membrane] => PA(10:0/15:0) [Inner Membrane]; transporter: Ups1/Mdm35p heterodimer (UPS1, MDM35)
6. PA(10:0/15:0) + Cytidine triphosphate + Hydrogen Ion => CDP-DG(10:0/15:0) + Pyrophosphate; enzyme: Phosphatidate cytidylyltransferase (CDS1, TAM41); EC 2.7.7.41
7. CDP-DG(10:0/15:0) + Glycerol 3-phosphate => Cytidine monophosphate + PGP(16:0/16:0) + Hydrogen Ion; enzyme: CDP-diacylglycerol--glycerol-3-phosphate 3-phosphatidyltransferase (PGS1); EC 2.7.8.5
8. Water + PGP(16:0/16:0) => PG(16:0/16:0) + Phosphate; enzyme: Phosphatidylglycerophosphatase GEP4, mitochondrial (GEP4); EC 3.1.3.27
9. PG(16:0/16:0) + CDP-DG(15:1(11Z)/26:1(11Z)) => Cytidine monophosphate + Hydrogen Ion + CL(10:0/15:0/15:1(11Z)/26:1(11Z)); enzyme: Cardiolipin synthase (CMP-forming) (CRD1); EC 2.7.8.41
10. CL(10:0/15:0/15:1(11Z)/26:1(11Z)) => CL(10:0/15:0/15:1(11Z)/26:1(11Z)) (the change is not specified)
11. CL(10:0/15:0/15:1(11Z)/26:1(11Z)) => 1-MLCL(0:0/16:0/16:0/16:0); enzyme: lipase Cldp1 (CENPK1137D_3078)
12. 1-MLCL(0:0/16:0/16:0/16:0) => 2-MLCL(16:0/16:0/16:0/0:0)
13. 2-MLCL(16:0/16:0/16:0/0:0) => 2-MLCL(16:0/16:0/16:0/0:0) (the change is not specified)
14. 2-MLCL(16:0/16:0/16:0/0:0) => CL(10:0/15:0/15:1(11Z)/26:1(11Z)); enzyme: transacylase Taz1p (CENPK1137D_1833)

Proteins:
Glycerol-3-phosphate O-acyltransferase 2 (GPT2, P36148); Glycerol-3-phosphate O-acyltransferase 1 (SCT1, P32784); acyl-CoA:lyso-phospholipid acyltransferase (ALE1, Q08548); Probable 1-acyl-sn-glycerol-3-phosphate acyltransferase (SLC1, P33333); Lipase 4 (TGL4, P36165); Lysophosphatidic acid:oleoyl-CoA acyltransferase 1 (LOA1, Q06508); Lipase 5 (TGL5, Q12043); CDP-diacylglycerol--glycerol-3-phosphate 3-phosphatidyltransferase (PGS1, P25578); Phosphatidate cytidylyltransferase, mitochondrial (TAM41, P53230); Phosphatidylglycerophosphatase GEP4, mitochondrial (GEP4, P38812); Protein UPS1, mitochondrial (UPS1, Q05776); Mitochondrial distribution and morphology protein 34 (MDM34, P53083); Phosphatidate cytidylyltransferase (CDS1, P38221); Mitochondrial distribution and morphology protein 35 (MDM35, O60200); Maintenance of mitochondrial morphology protein 1 (MMM1, P41800); Mitochondrial distribution and morphology protein 10 (MDM10, P18409); Mitochondrial distribution and morphology protein 12 (MDM12, Q92328); Cardiolipin synthase (CMP-forming) (CRD1, Q07560); lipase Cldp1 (CENPK1137D_3078, N1P9W4); transacylase Taz1p (CENPK1137D_1833, N1NWI7)

Metabolites:
(2E)-Hexadecenoyl-CoA; 1-MLCL(0:0/16:0/16:0/16:0); 1-palmitoylglycerol 3-phosphate; 2-MLCL(16:0/16:0/16:0/0:0); CDP-DG(10:0/15:0); CDP-DG(15:1(11Z)/26:1(11Z)); CL(10:0/15:0/15:1(11Z)/26:1(11Z)); Coenzyme A; Cytidine monophosphate; Cytidine triphosphate; Glycerol 3-phosphate; Glycerone phosphate; Hydrogen Ion; NADP; NADPH; PA(10:0/15:0); PG(16:0/16:0); PGP(16:0/16:0); Palmityl-CoA; Phosphate; Pyrophosphate; Water

References:
PMID 8196651, PMID 7961476, PMID 15210723, PMID 7476212, PMID 8789261, PMID 9169874, PMID 11544256, PMID 8196765, PMID 24374639, PMID 7608137, PMID 1332308, PMID 8972579, PMID 8203164